One subsystem of Lactobacillus helveticus CIRM-BIA 101 (Tjmoutinho/Lactobacillus), a genome-scale metabolic model of Lactobacillus helveticus: 3 reactions and 4 genes.
The model file names no subsystems; reactions are grouped by the subsystem or pathway that their identifiers have in BiGG, VMH, KEGG or MetaCyc, so a group may be only a fragment of its pathway.

1. Glycolate:NADP+ oxidoreductase, EC 1.1.1.26, 1.1.1.79
   NADP + Glycolate <=> NADPH + Glyoxalate + H+  (cytosol)
   Genes: (1226336_._3_._peg_._2235 or 1226336_._3_._peg_._2236) and (1226336_._3_._peg_._2235 or 1226336_._3_._peg_._2236)

2. Glycolate:NAD+ oxidoreductase, EC 1.1.1.26, 1.1.1.29, 1.1.99.14
   NAD + Glycolate <=> NADH + Glyoxalate + H+  (cytosol)
   Genes: ((1226336_._3_._peg_._2235 or 1226336_._3_._peg_._2236) and (1226336_._3_._peg_._2235 or 1226336_._3_._peg_._2236)) or (1226336_._3_._peg_._2235 or 1226336_._3_._peg_._2236)

3. hydroxypyruvate carboxy-lyase (glycolaldehyde-forming), EC 4.1.1.40
   H+ + Hydroxypyruvate <=> CO2 + Glycolaldehyde  (cytosol)
   Genes: 1226336_._3_._peg_._1803 or 1226336_._3_._peg_._1897

Genes: 1226336_._3_._peg_._2235, 1226336_._3_._peg_._2236, 1226336_._3_._peg_._1803, 1226336_._3_._peg_._1897

Subsystem: Glyoxylate and dicarboxylate metabolism